Path2Models BMID000000141990: Chloroalkane and chloroalkene degradation
Organism: Rhodococcus erythropolis (strain PR4 / NBRC 100887)
11 reactions and 18 genes.
The model assigns no subsystems; reactions are grouped by the KEGG pathway of their KEGG reaction, so a group may be only a fragment of its pathway. Arrows are two-way because the pipeline did not curate directions.

1. trans-1,3-Dichloropropene chlorohydrolase, EC 3.8.1.5
   H2O + (E)-1,3-dichloropropene <=> H(+) + Cl(-) + 3-chloroprop-2-en-1-ol  (intracellular)
   Genes: RER_11830

2. trans-3-Chloro-2-propene-1-ol:NAD+ oxidoreductase, EC 1.1.1.1
   H(+) + NADH(2-) + trans-3-Chloroallyl aldehyde <=> 3-chloroprop-2-en-1-ol + NAD(+)  (intracellular)
   Genes: RER_18210 or RER_23910 or RER_26460 or RER_34240 or RER_36780 or RER_54160 or RER_56820 or pREL1_0257

3. cis-3-chloro-2-propene-1-ol:NAD+ oxidoreductase, EC 1.1.1.1
   H(+) + NADH(2-) + cis-3-Chloroallyl aldehyde <=> cis-3-chloroprop-2-en-1-ol + NAD(+)  (intracellular)
   Genes: RER_18210 or RER_23910 or RER_26460 or RER_34240 or RER_36780 or RER_54160 or RER_56820 or pREL1_0257

4. cis-1,3-Dichloropropene chlorohydrolase, EC 3.8.1.5
   H2O + (Z)-1,3-dichloropropene <=> H(+) + Cl(-) + cis-3-chloroprop-2-en-1-ol  (intracellular)
   Genes: RER_11830

5. Chloroacetic acid halidohydrolase, EC 3.8.1.10, 3.8.1.2, 3.8.1.3, 3.8.1.9
   H(+) + glycolate + Cl(-) <=> chloroacetate + H2O  (intracellular)
   Genes: RER_59680

6. Chloroacetaldehyde:NAD+ oxidoreductase, EC 1.2.1.-, 1.2.1.3
   2 H(+) + NADH(2-) + chloroacetate <=> chloroacetaldehyde + H2O + NAD(+)  (intracellular)
   Genes: RER_18100 or RER_21070 or RER_33820 or RER_55650 or pREL1_0258

7. toluene dioxygenase, EC 1.14.12.11
   4 H(+) + 3 Cl(-) + glyoxylate + NAD(+) <=> H(+) + NADH(2-) + trichloroethene + H2O + dioxygen  (intracellular)
   Genes: pREL1_0284

8. toluene dioxygenase, EC 1.14.12.11
   5 H(+) + 2 formate + 3 Cl(-) + NAD(+) <=> H(+) + NADH(2-) + trichloroethene + 2 H2O + dioxygen  (intracellular)
   Genes: pREL1_0284

9. 1,2-Dichloroethane halidohydrolase, EC 3.8.1.5
   H2O + 1,2-dichloroethane <=> H(+) + 2-chloroethanol + Cl(-)  (intracellular)
   Genes: RER_11830 or MetaCyc_GHDE_1200_MONOMER or MetaCyc_GHDE_1201_MONOMER

10. R05237, EC 1.2.1.3
   H2O + trans-3-Chloroallyl aldehyde <=> 2 H(+) + 3-chloroacrylate  (intracellular)
   Genes: RER_18100 or RER_21070 or RER_33820 or RER_55650 or pREL1_0258

11. R05238, EC 1.2.1.3
   H2O + cis-3-Chloroallyl aldehyde <=> 2 H(+) + cis-3-Chloroacrylic acid  (intracellular)
   Genes: RER_18100 or RER_21070 or RER_33820 or RER_55650 or pREL1_0258

Genes: RER_59680, RER_11830, RER_18210, RER_23910, RER_26460, RER_34240, RER_36780, RER_54160, RER_56820, pREL1_0257, RER_18100, RER_21070, RER_33820, RER_55650, pREL1_0258, MetaCyc_GHDE_1200_MONOMER, MetaCyc_GHDE_1201_MONOMER, pREL1_0284